CL_bin_17_pep (JianfengLiu1/Biohydrogen_GEMs_iMeta): Transport
Organism: an organism or community that the file does not name
76 reactions and 38 genes.
The model file names no subsystems; reactions are grouped by the subsystem or pathway that their identifiers have in BiGG, VMH, KEGG or MetaCyc, so a group may be only a fragment of its pathway.

reaction | equation | compartment | EC | gene rule | PMID
ACGApts: N-Acetyl-D-glucosamine transport via PEP:Pyr PTS | N-Acetyl-D-glucosamine [extracellular space] + Phosphoenolpyruvate [cytosol] => N-Acetyl-D-glucosamine 6-phosphate [cytosol] + Pyruvate [cytosol] | several | - | CL_bin_17_GM000554 | -
GALpts: Galactose transport via PTS | D-Galactose [extracellular space] + Phosphoenolpyruvate [cytosol] <=> D-Galactose 6-phosphate [cytosol] + Pyruvate [cytosol] | several | - | CL_bin_17_GM000554 | -
ALAabc: L-alanine transport via ABC system | L-Alanine [extracellular space] + ATP [cytosol] + H2O [cytosol] => ADP [cytosol] + L-Alanine [cytosol] + H+ [cytosol] + Phosphate [cytosol] | several | - | CL_bin_17_GM000011 or CL_bin_17_GM000424 or (CL_bin_17_GM000109 and CL_bin_17_GM000712 and CL_bin_17_GM000776) | -
AMPt6: AMP transport inout via proton symport | AMP [extracellular space] + H+ [extracellular space] => AMP [cytosol] + H+ [cytosol] | several | - | - | -
ARBT6Pt | Arbutin 6-phosphate [extracellular space] <=> Arbutin 6-phosphate [cytosol] | several | - | - | -
ARBTpts: Arbutin transport via PEPPyr PTS | Arbutin [extracellular space] + Phosphoenolpyruvate [cytosol] => Arbutin 6-phosphate [cytosol] + Pyruvate [cytosol] | several | - | CL_bin_17_GM000554 | -
ASPabc: L-aspartate transport via ABC system | L-Aspartate [extracellular space] + ATP [cytosol] + H2O [cytosol] => ADP [cytosol] + L-Aspartate [cytosol] + H+ [cytosol] + Phosphate [cytosol] | several | 3.6.3.21 | CL_bin_17_GM000011 or CL_bin_17_GM000424 or (CL_bin_17_GM000424 and CL_bin_17_GM000635) | -
CD2abc1: Cadmium transport out via ABC system | ATP [cytosol] + Cadmium [cytosol] + H2O [cytosol] => ADP [cytosol] + Cadmium [extracellular space] + H+ [cytosol] + Phosphate [cytosol] | several | 3.6.3.3, 3.6.3.46 | CL_bin_17_GM000709 or CL_bin_17_GM001120 | -
CD2t4: Cadminum transport out via antiport | Cadmium [cytosol] + H+ [extracellular space] + Potassium [extracellular space] => Cadmium [extracellular space] + H+ [cytosol] + Potassium [cytosol] | several | - | - | -
COAt | Coenzyme A [extracellular space] <=> Coenzyme A [cytosol] | several | - | - | -
COabc: Cobalt transport via ABC system | ATP [cytosol] + Co2+ [extracellular space] + H2O [cytosol] => ADP [cytosol] + Co2+ [cytosol] + H+ [cytosol] + Phosphate [cytosol] | several | - | CL_bin_17_GM000522 | -
CYSabc: L-cysteine transport via ABC system | ATP [cytosol] + L-Cysteine [extracellular space] + H2O [cytosol] => ADP [cytosol] + L-Cysteine [cytosol] + H+ [cytosol] + Phosphate [cytosol] | several | 3.6.3.21 | CL_bin_17_GM000011 or CL_bin_17_GM000424 or CL_bin_17_GM000784 | -
Clt: Major Facilitator(MFS) TCDB:2.A.1.14.6 | Chloride [extracellular space] <=> Chloride [cytosol] | several | - | - | -
DIPEPabc1: Dipeptide transport via ABC system  ala asp | Ala L asp L [extracellular space] + ATP [cytosol] + H2O [cytosol] => ADP [cytosol] + Ala L asp L [cytosol] + H+ [cytosol] + Phosphate [cytosol] | several | - | CL_bin_17_GM000001 and CL_bin_17_GM001025 | -
DIPEPabc10: Dipeptide transport via ABC system  gly glu | ATP [cytosol] + Gly glu L [extracellular space] + H2O [cytosol] => ADP [cytosol] + Gly glu L [cytosol] + H+ [cytosol] + Phosphate [cytosol] | several | - | CL_bin_17_GM000001 and CL_bin_17_GM001025 | -
DIPEPabc12: Dipeptide transport via ABC system  met ala | ATP [cytosol] + H2O [cytosol] + Met L ala L C8H16N2O3S [extracellular space] => ADP [cytosol] + H+ [cytosol] + Met L ala L C8H16N2O3S [cytosol] + Phosphate [cytosol] | several | - | CL_bin_17_GM000001 and CL_bin_17_GM001025 | -
DIPEPabc13: Dipeptide transport via ABC system  gly asp | ATP [cytosol] + Gly asp L [extracellular space] + H2O [cytosol] => ADP [cytosol] + Gly asp L [cytosol] + H+ [cytosol] + Phosphate [cytosol] | several | - | CL_bin_17_GM000001 and CL_bin_17_GM001025 | -
DIPEPabc14: Dipeptide transport via ABC system  gly pro L | ATP [cytosol] + Gly pro L C7H12N2O3 [extracellular space] + H2O [cytosol] => ADP [cytosol] + Gly pro L C7H12N2O3 [cytosol] + H+ [cytosol] + Phosphate [cytosol] | several | - | CL_bin_17_GM000001 and CL_bin_17_GM001025 | -
DIPEPabc15: Dipeptide transport via ABC system  cgly | ATP [cytosol] + Cys Gly [extracellular space] + H2O [cytosol] => ADP [cytosol] + Cys Gly [cytosol] + H+ [cytosol] + Phosphate [cytosol] | several | - | CL_bin_17_GM000001 and CL_bin_17_GM001025 | -
DIPEPabc3: Dipeptide transport via ABC system  ala glu | Ala L glu L [extracellular space] + ATP [cytosol] + H2O [cytosol] => ADP [cytosol] + Ala L glu L [cytosol] + H+ [cytosol] + Phosphate [cytosol] | several | - | CL_bin_17_GM000001 and CL_bin_17_GM001025 | -
DIPEPabc8: Dipeptide transport via ABC system  gly asn | ATP [cytosol] + Gly asn L [extracellular space] + H2O [cytosol] => ADP [cytosol] + Gly asn L [cytosol] + H+ [cytosol] + Phosphate [cytosol] | several | - | CL_bin_17_GM000001 and CL_bin_17_GM001025 | -
FE2abc: Iron (II) transport via ABC system | ATP [cytosol] + Fe2+ [extracellular space] + H2O [cytosol] => ADP [cytosol] + Fe2+ [cytosol] + H+ [cytosol] + Phosphate [cytosol] | several | - | CL_bin_17_GM000240 | -
FRUpts: D-fructose transport via PEP:Pyr PTS | D-Fructose [extracellular space] + Phosphoenolpyruvate [cytosol] => D-Fructose 1-phosphate [cytosol] + Pyruvate [cytosol] | several | - | CL_bin_17_GM000143 or CL_bin_17_GM000554 | -
GALCT_D_Et: D-Galactarate transport (transport mechanism unknown - evidence from biolog data) | D-Galactarate [extracellular space] <=> D-Galactarate [cytosol] | several | - | - | -
GALTpts: Galactitol transport via PEP:Pyr PTS | Galactitol [extracellular space] + Phosphoenolpyruvate [cytosol] => Galactitol 1-phosphate [cytosol] + Pyruvate [cytosol] | several | - | CL_bin_17_GM000554 | -
GAMpts: D-glucosamine transport via PEP:Pyr PTS | D-Glucosamine [extracellular space] + Phosphoenolpyruvate [cytosol] => D-Glucosamine 6-phosphate [cytosol] + Pyruvate [cytosol] | several | - | CL_bin_17_GM000554 | -
GLCpts: D-glucose transport via PEP:Pyr PTS | D-Glucose [extracellular space] + Phosphoenolpyruvate [cytosol] => D-Glucose 6-phosphate [cytosol] + Pyruvate [cytosol] | several | - | CL_bin_17_GM000554 | -
GLNabc: L-glutamine transport via ABC system | ATP [cytosol] + L-Glutamine [extracellular space] + H2O [cytosol] => ADP [cytosol] + L-Glutamine [cytosol] + H+ [cytosol] + Phosphate [cytosol] | several | 3.6.3.21 | CL_bin_17_GM000011 or CL_bin_17_GM000424 | -
GLUabc: L-glutamate transport via ABC system | ATP [cytosol] + L-Glutamate [extracellular space] + H2O [cytosol] => ADP [cytosol] + L-Glutamate [cytosol] + H+ [cytosol] + Phosphate [cytosol] | several | 3.6.3.21 | CL_bin_17_GM000011 or CL_bin_17_GM000424 or (CL_bin_17_GM000424 and CL_bin_17_GM000635) | -
GLYBabc: Glycine betaine transport via ABC system | ATP [cytosol] + Glycine betaine [extracellular space] + H2O [cytosol] => ADP [cytosol] + Glycine betaine [cytosol] + H+ [cytosol] + Phosphate [cytosol] | several | - | CL_bin_17_GM000784 | -
GLYPHEtr: Gly-Phe ABC transporters | ATP [cytosol] + Gly-Phe [extracellular space] + H2O [cytosol] => ADP [cytosol] + Gly-Phe [cytosol] + Phosphate [cytosol] | several | - | - | -
GLYTYRabc: Gly-Try ABC transporters | ATP [cytosol] + Gly-Tyr [extracellular space] + H2O [cytosol] => ADP [cytosol] + Gly-Tyr [cytosol] + Phosphate [cytosol] | several | - | - | -
GMPt6: GMP transport inout via proton symport | GMP [extracellular space] + H+ [extracellular space] => GMP [cytosol] + H+ [cytosol] | several | - | - | -
GTHRDt2_1: Glutathione transport | ATP [cytosol] + Reduced glutathione [extracellular space] + H2O [cytosol] => ADP [cytosol] + Reduced glutathione [cytosol] + H+ [cytosol] + Phosphate [cytosol] | several | - | CL_bin_17_GM000424 or CL_bin_17_GM000784 | -
HISabc: L-histidine transport via ABC system | ATP [cytosol] + H2O [cytosol] + L-Histidine [extracellular space] => ADP [cytosol] + H+ [cytosol] + L-Histidine [cytosol] + Phosphate [cytosol] | several | 3.6.3.21 | CL_bin_17_GM000011 or CL_bin_17_GM000424 | -
ILEabc: L-isoleucine transport via ABC system | ATP [cytosol] + H2O [cytosol] + L-Isoleucine [extracellular space] => ADP [cytosol] + H+ [cytosol] + L-Isoleucine [cytosol] + Phosphate [cytosol] | several | - | CL_bin_17_GM000011 or CL_bin_17_GM000424 or (CL_bin_17_GM000109 and CL_bin_17_GM000712 and CL_bin_17_GM000776) | -
LEUabc: L-leucine transport via ABC system | ATP [cytosol] + H2O [cytosol] + L-Leucine [extracellular space] => ADP [cytosol] + H+ [cytosol] + L-Leucine [cytosol] + Phosphate [cytosol] | several | - | CL_bin_17_GM000011 or CL_bin_17_GM000424 or (CL_bin_17_GM000109 and CL_bin_17_GM000712 and CL_bin_17_GM000776) | -
LEUt2r: L leucine reversible transport via proton symport | H+ [extracellular space] + L-Leucine [extracellular space] => H+ [cytosol] + L-Leucine [cytosol] | several | - | - | -
MALTpts: Maltose transport via PEP:Pyr PTS | Maltose [extracellular space] + Phosphoenolpyruvate [cytosol] => Maltose 6'-phosphate [cytosol] + Pyruvate [cytosol] | several | - | CL_bin_17_GM000554 | -
MANpts: D-mannose transport via PEP:Pyr PTS | D-Mannose [extracellular space] + Phosphoenolpyruvate [cytosol] => D-Mannose 6-phosphate [cytosol] + Pyruvate [cytosol] | several | - | CL_bin_17_GM000143 or CL_bin_17_GM000554 | -
METDabc: D-methionine transport via ABC system | ATP [cytosol] + H2O [cytosol] + D-Methionine [extracellular space] => ADP [cytosol] + H+ [cytosol] + D-Methionine [cytosol] + Phosphate [cytosol] | several | - | CL_bin_17_GM000662 | -
METabc: L-methionine transport via ABC system | ATP [cytosol] + H2O [cytosol] + L-Methionine [extracellular space] => ADP [cytosol] + H+ [cytosol] + L-Methionine [cytosol] + Phosphate [cytosol] | several | - | CL_bin_17_GM000011 or CL_bin_17_GM000424 or CL_bin_17_GM000662 | -
MNLpts: Mannitol transport via PEP:Pyr PTS | D-Mannitol [extracellular space] + Phosphoenolpyruvate [cytosol] => D-Mannitol 1-phosphate [cytosol] + Pyruvate [cytosol] | several | - | CL_bin_17_GM000554 | -
MNabc: Manganese transport via ABC system | ATP [cytosol] + H2O [cytosol] + Manganese [extracellular space] => ADP [cytosol] + H+ [cytosol] + Manganese [cytosol] + Phosphate [cytosol] | several | 3.6.3.35 | CL_bin_17_GM000277 | -
PPANA: Inorganic diphosphatase (sodium translocation) | H2O [cytosol] + Sodium [cytosol] + Diphosphate [cytosol] => H+ [cytosol] + Sodium [extracellular space] + 2 Phosphate [cytosol] | several | - | CL_bin_17_GM000847 | -
PPAP_Et: Propanoyl phosphate transport (transport mechanism unknown - evidence from biolog data) | Propanoyl phosphate [extracellular space] <=> Propanoyl phosphate [cytosol] | several | - | - | -
PROHISGLUtr: Tripeptide Opp3 transport | ATP [cytosol] + H2O [cytosol] + Proline-histidine-glutamine tripeptide [extracellular space] => ADP [cytosol] + H+ [cytosol] + Phosphate [cytosol] + Proline-histidine-glutamine tripeptide [cytosol] | several | - | - | -
PROabc: L-proline transport via ABC system | ATP [cytosol] + H2O [cytosol] + L-Proline [extracellular space] => ADP [cytosol] + H+ [cytosol] + Phosphate [cytosol] + L-Proline [cytosol] | several | - | CL_bin_17_GM000011 or CL_bin_17_GM000424 or CL_bin_17_GM000784 | -
PTRCabc: Putrescine transport via ABC system | ATP [cytosol] + H2O [cytosol] + Putrescine [extracellular space] => ADP [cytosol] + H+ [cytosol] + Phosphate [cytosol] + Putrescine [cytosol] | several | 3.6.3.31 | CL_bin_17_GM000325 or CL_bin_17_GM000326 | -
RIBFLVt2: Riboflavin transport in via proton symport | H+ [extracellular space] + Riboflavin C17H20N4O6 [extracellular space] => H+ [cytosol] + Riboflavin C17H20N4O6 [cytosol] | several | - | - | -
SO4t2: Sulfate transport in via proton symport | H+ [extracellular space] + Sulfate [extracellular space] => H+ [cytosol] + Sulfate [cytosol] | several | - | CL_bin_17_GM000034 | -
SPMDabc: Spermidine transport via ABC system | ATP [cytosol] + H2O [cytosol] + Spermidine [extracellular space] => ADP [cytosol] + H+ [cytosol] + Phosphate [cytosol] + Spermidine [cytosol] | several | 3.6.3.31 | CL_bin_17_GM000325 or CL_bin_17_GM000326 | -
SULabc: Sulfate transport via ABC system | ATP [cytosol] + H2O [cytosol] + Sulfate [extracellular space] => ADP [cytosol] + H+ [cytosol] + Phosphate [cytosol] + Sulfate [cytosol] | several | 3.6.3.25 | CL_bin_17_GM000631 or CL_bin_17_GM000745 or CL_bin_17_GM000784 or (CL_bin_17_GM000631 and CL_bin_17_GM000745) | -
TAURabc: Taurine transport via ABC system | ATP [cytosol] + H2O [cytosol] + Taurine [extracellular space] => ADP [cytosol] + H+ [cytosol] + Phosphate [cytosol] + Taurine [cytosol] | several | 3.6.3.36 | CL_bin_17_GM000429 and CL_bin_17_GM000430 and CL_bin_17_GM000431 | -
TRE6P_Et: Alpha,alpha'-Trehalose 6-phosphate transport (transport mechanism unknown - evidence from biolog data) | Alpha,alpha'-Trehalose 6-phosphate [extracellular space] <=> Alpha,alpha'-Trehalose 6-phosphate [cytosol] | several | - | - | -
TREpts: Trehalose transport via PEP:Pyr PTS | Phosphoenolpyruvate [cytosol] + Trehalose [extracellular space] => Pyruvate [cytosol] + Alpha,alpha'-Trehalose 6-phosphate [cytosol] | several | 2.7.1.69 | CL_bin_17_GM000554 | -
TSULabc: Thiosulfate transport via ABC system | ATP [cytosol] + H2O [cytosol] + Thiosulfate [extracellular space] => ADP [cytosol] + H+ [cytosol] + Phosphate [cytosol] + Thiosulfate [cytosol] | several | 3.6.3.25 | CL_bin_17_GM000631 or CL_bin_17_GM000745 or (CL_bin_17_GM000631 and CL_bin_17_GM000745) | -
VALabc: L-valine transport via ABC system | ATP [cytosol] + H2O [cytosol] + L-Valine [extracellular space] => ADP [cytosol] + H+ [cytosol] + Phosphate [cytosol] + L-Valine [cytosol] | several | - | CL_bin_17_GM000011 or CL_bin_17_GM000424 or (CL_bin_17_GM000109 and CL_bin_17_GM000712 and CL_bin_17_GM000776) | -
XYLabc: D-xylose transport via ABC system | ATP [cytosol] + H2O [cytosol] + D-Xylose [extracellular space] => ADP [cytosol] + H+ [cytosol] + Phosphate [cytosol] + D-Xylose [cytosol] | several | - | CL_bin_17_GM000524 or (CL_bin_17_GM001026 and CL_bin_17_GM001027) | -
ADD_xyl | Diphosphate [extracellular space] + H+ [extracellular space] => Diphosphate [cytosol] + H+ [cytosol] | several | - | - | -
FEexchange | Iron (Fe3+) [extracellular space] <=> Iron (Fe3+) [cytosol] | several | - | - | -
PIexchange | Phosphate [extracellular space] <=> Phosphate [cytosol] | several | - | - | -
ACTNabc: Acetoin transport via ABC system | R Acetoin [extracellular space] + ATP [cytosol] + H2O [cytosol] => R Acetoin [cytosol] + ADP [cytosol] + H+ [cytosol] + Phosphate [cytosol] | several | - | CL_bin_17_GM000437 or (CL_bin_17_GM000088 and CL_bin_17_GM000188) | -
ACTNabc1: Acetoin efflux  via ABC system | R Acetoin [cytosol] + ATP [cytosol] + H2O [cytosol] => R Acetoin [extracellular space] + ADP [cytosol] + H+ [cytosol] + Phosphate [cytosol] | several | - | CL_bin_17_GM000088 and CL_bin_17_GM000188 | -
CHLabc: Choline transport via ABC system | ATP [cytosol] + Choline [extracellular space] + H2O [cytosol] => ADP [cytosol] + Choline [cytosol] + H+ [cytosol] + Phosphate [cytosol] | several | - | CL_bin_17_GM000784 | -
CHLabc_rev: T00114b | ATP [cytosol] + Choline [cytosol] + H2O [cytosol] => ADP [cytosol] + Choline [extracellular space] + H+ [cytosol] + Phosphate [cytosol] | several | - | - | -
Cuabc: Copper transport via ABC system | ATP [cytosol] + Copper [extracellular space] + H2O [cytosol] => ADP [cytosol] + Copper [cytosol] + H+ [cytosol] + Phosphate [cytosol] | several | 3.6.3.4 | CL_bin_17_GM000795 | -
Cut1: Copper export via ATPase | ATP [cytosol] + Copper [cytosol] + H2O [cytosol] => ADP [cytosol] + Copper [extracellular space] + H+ [cytosol] + Phosphate [cytosol] | several | 3.6.3.4 | CL_bin_17_GM001120 | -
ICITt10: Isocitrate transport in via Mg complex | H+ [extracellular space] + Isocitrate [extracellular space] + Magnesium [extracellular space] => H+ [cytosol] + Isocitrate [cytosol] + Magnesium [cytosol] | several | - | - | -
MGt5: Magnesium transport in/out via permease (no H+) | Magnesium [cytosol] <=> Magnesium [extracellular space] | several | - | CL_bin_17_GM000866 | -
MOBDabc: Molybdate transport via ABC system | ATP [cytosol] + H2O [cytosol] + Molybdate [extracellular space] => ADP [cytosol] + H+ [cytosol] + Molybdate [cytosol] + Phosphate [cytosol] | several | 3.6.3.29 | CL_bin_17_GM000631 or CL_bin_17_GM000745 or CL_bin_17_GM000746 or (CL_bin_17_GM000631 and CL_bin_17_GM000745) or (CL_bin_17_GM000744 and CL_bin_17_GM000745 and CL_bin_17_GM000746) | -
MOBDabc_rev: T06232b | ATP [cytosol] + H2O [cytosol] + Molybdate [cytosol] => ADP [cytosol] + H+ [cytosol] + Molybdate [extracellular space] + Phosphate [cytosol] | several | 3.6.3.29 | - | -
RIBabc: D-ribose transport via ABC system | ATP [cytosol] + H2O [cytosol] + D-Ribose [extracellular space] => ADP [cytosol] + H+ [cytosol] + Phosphate [cytosol] + D-Ribose [cytosol] | several | 3.6.3.17 | CL_bin_17_GM000524 or CL_bin_17_GM000579 | -
RIBabc1: D ribose transport out via ABC system | ATP [cytosol] + H2O [cytosol] + D-Ribose [cytosol] => ADP [cytosol] + H+ [cytosol] + Phosphate [cytosol] + D-Ribose [extracellular space] | several | - | CL_bin_17_GM000524 | -
ZN2t4: Zinc transport out via antiport | H+ [extracellular space] + Potassium [extracellular space] + Zinc [cytosol] => H+ [cytosol] + Potassium [cytosol] + Zinc [extracellular space] | several | - | - | -
ZNabc: Zinc transport via ABC system | ATP [cytosol] + H2O [cytosol] + Zinc [extracellular space] => ADP [cytosol] + H+ [cytosol] + Phosphate [cytosol] + Zinc [cytosol] | several | 3.6.3.5 | CL_bin_17_GM000542 or CL_bin_17_GM000709 | -